Leukotriene metabolism in Homo sapiens (part 1 of 7)
Subsystem of ecModel (SysBioChalmers/EnzymeConstrained_humanModels), a genome-scale metabolic model of Homo sapiens. It holds 1279 reactions and 135 genes.

1. HMR_1287, EC 1.14.13.34
   H+ + leukotriene E4 + NADPH + O2 → 20-hydroxy-LTE4 + H2O + NADP+  (peroxisome)

2. (arm) (arm_HMR_1288)
   20-hydroxy-LTE4 + NAD+ → pmet_HMR_1288  (peroxisome)
   Genes: ADHFE1 or ADH6 or ADH5 or ADH4

3. (No1) (HMR_1288No1)
   0.0064977 prot_Q8IWW8 [extracellular] + pmet_HMR_1288 [peroxisome] → 20-oxo-LTE4 [peroxisome] + H+ [peroxisome] + NADH [peroxisome]
   Genes: ADHFE1

4. (arm) (arm_HMR_1289)
   20-oxo-LTE4 + H2O + NAD+ → pmet_HMR_1289  (peroxisome)
   Genes: ALDH3A2 or ALDH2 or ALDH1B1 or ALDH9A1 or ALDH7A1

5. (No1) (HMR_1289No1)
   7.9365e-05 prot_P51648 [extracellular] + pmet_HMR_1289 [peroxisome] → 20-COOH-LTE4 [peroxisome] + H+ [peroxisome] + NADH [peroxisome]
   Genes: ALDH3A2

6. (reversible) (arm) (arm_HMR_1290_REV)
   20-COOH-LTE4 + ATP + CoA → pmet_HMR_1290_REV  (peroxisome)
   Genes: ACSL4 or ACSL3 or SLC27A2 or ACSL1 or ACSL6 or ACSL5

7. (reversible) (No1) (HMR_1290_REVNo1)
   0.0095785 prot_O60488 [extracellular] + pmet_HMR_1290_REV [peroxisome] → 20-COOH-LTE4-CoA [peroxisome] + AMP [peroxisome] + PPi [peroxisome]
   Genes: ACSL4

8. (arm) (arm_HMR_1290)
   20-COOH-LTE4-CoA + AMP + PPi → pmet_HMR_1290  (peroxisome)
   Genes: ACSL4 or ACSL3 or SLC27A2 or ACSL1 or ACSL6 or ACSL5

9. (No1) (HMR_1290No1)
   0.00023148 prot_O60488 [extracellular] + pmet_HMR_1290 [peroxisome] → 20-COOH-LTE4 [peroxisome] + ATP [peroxisome] + CoA [peroxisome]
   Genes: ACSL4

10. (No2) (HMR_1290No2)
   0.00023148 prot_O95573 [extracellular] + pmet_HMR_1290 [peroxisome] → 20-COOH-LTE4 [peroxisome] + ATP [peroxisome] + CoA [peroxisome]
   Genes: ACSL3

11. (No3) (HMR_1290No3)
   0.00023148 prot_O14975 [extracellular] + pmet_HMR_1290 [peroxisome] → 20-COOH-LTE4 [peroxisome] + ATP [peroxisome] + CoA [peroxisome]
   Genes: SLC27A2

12. (No4) (HMR_1290No4)
   0.00023148 prot_P33121 [extracellular] + pmet_HMR_1290 [peroxisome] → 20-COOH-LTE4 [peroxisome] + ATP [peroxisome] + CoA [peroxisome]
   Genes: ACSL1

13. (No5) (HMR_1290No5)
   0.00023148 prot_Q9UKU0 [extracellular] + pmet_HMR_1290 [peroxisome] → 20-COOH-LTE4 [peroxisome] + ATP [peroxisome] + CoA [peroxisome]
   Genes: ACSL6

14. (No6) (HMR_1290No6)
   0.00023148 prot_Q9ULC5 [extracellular] + pmet_HMR_1290 [peroxisome] → 20-COOH-LTE4 [peroxisome] + ATP [peroxisome] + CoA [peroxisome]
   Genes: ACSL5

15. (arm) (arm_HMR_1291)
   20-COOH-LTE4-CoA + O2 → pmet_HMR_1291  (peroxisome)
   Genes: ACOX3 or ACOX1

16. (No1) (HMR_1291No1)
   12.8601 prot_O15254 [extracellular] + pmet_HMR_1291 [peroxisome] → (18E)-20-oxo-20-CoA-LTE4 [peroxisome] + H2O2 [peroxisome]
   Genes: ACOX3

17. (No1) (HMR_1292No1)
   (18E)-20-oxo-20-CoA-LTE4 [peroxisome] + H2O [peroxisome] + 1.5288e-07 prot_Q08426 [extracellular] → 18(R)-hydroxy-20-oxo-20-CoA-LTE4 [peroxisome]
   Genes: EHHADH

18. (arm) (arm_HMR_1293)
   18(R)-hydroxy-20-oxo-20-CoA-LTE4 + NAD+ → pmet_HMR_1293  (peroxisome)
   Genes: EHHADH or HSD17B4

19. (No1) (HMR_1293No1)
   1.5288e-07 prot_Q08426 [extracellular] + pmet_HMR_1293 [peroxisome] → 20-COOH-18-oxo-LTE4-CoA [peroxisome] + H+ [peroxisome] + NADH [peroxisome]
   Genes: EHHADH

20. (arm) (arm_HMR_1294)
   20-COOH-18-oxo-LTE4-CoA + CoA → pmet_HMR_1294  (peroxisome)
   Genes: ACAA1 or MYO5B

21. (No1) (HMR_1294No1)
   1.8769e-05 prot_P09110 [extracellular] + pmet_HMR_1294 [peroxisome] → acetyl-CoA [peroxisome] + omega-COOH-dinor-LTE4-CoA [peroxisome]
   Genes: ACAA1

22. (arm) (arm_HMR_1296)
   O2 + omega-COOH-dinor-LTE4-CoA → pmet_HMR_1296  (peroxisome)
   Genes: ACOX3 or ACOX1

23. (No1) (HMR_1296No1)
   12.8601 prot_O15254 [extracellular] + pmet_HMR_1296 [peroxisome] → 18-COOH-(16E)-dinor-LTE5-CoA [peroxisome] + 7 H+ [peroxisome]
   Genes: ACOX3

24. (reversible) (arm) (arm_HMR_1297_REV)
   18-COOH-(16E)-dinor-LTE5-CoA + 6 H+ + NADPH → pmet_HMR_1297_REV  (peroxisome)
   Genes: DECR1 or DECR2

25. (reversible) (No1) (HMR_1297_REVNo1)
   2.924e-05 prot_Q16698 [extracellular] + pmet_HMR_1297_REV [peroxisome] → 18-COOH-(15E)-dinor-LTE4-CoA [peroxisome] + NADP+ [peroxisome]
   Genes: DECR1

26. (arm) (arm_HMR_1297)
   18-COOH-(15E)-dinor-LTE4-CoA + NADP+ → pmet_HMR_1297  (peroxisome)
   Genes: DECR1 or DECR2

27. (No1) (HMR_1297No1)
   6.4094e-05 prot_Q16698 [extracellular] + pmet_HMR_1297 [peroxisome] → 18-COOH-(16E)-dinor-LTE5-CoA [peroxisome] + 6 H+ [peroxisome] + NADPH [peroxisome]
   Genes: DECR1

28. (No2) (HMR_1297No2)
   6.4094e-05 prot_Q9NUI1 [extracellular] + pmet_HMR_1297 [peroxisome] → 18-COOH-(16E)-dinor-LTE5-CoA [peroxisome] + 6 H+ [peroxisome] + NADPH [peroxisome]
   Genes: DECR2

29. (reversible) (arm) (arm_HMR_1298_REV)
   18-COOH-(15E)-dinor-LTE4-CoA → pmet_HMR_1298_REV  (peroxisome)
   Genes: EHHADH or ECI1 or ECI2

30. (reversible) (No1) (HMR_1298_REVNo1)
   1.5288e-07 prot_Q08426 [extracellular] + pmet_HMR_1298_REV [peroxisome] → 16e-18-oxo-18-CoA-dinor-LTE4 [peroxisome]
   Genes: EHHADH

31. (arm) (arm_HMR_1298)
   16e-18-oxo-18-CoA-dinor-LTE4 → pmet_HMR_1298  (peroxisome)
   Genes: EHHADH or ECI1 or ECI2

32. (No1) (HMR_1298No1)
   1.5288e-07 prot_Q08426 [extracellular] + pmet_HMR_1298 [peroxisome] → 18-COOH-(15E)-dinor-LTE4-CoA [peroxisome]
   Genes: EHHADH

33. (No2) (HMR_1298No2)
   1.0175e-05 prot_P42126 [extracellular] + pmet_HMR_1298 [peroxisome] → 18-COOH-(15E)-dinor-LTE4-CoA [peroxisome]
   Genes: ECI1

34. (No3) (HMR_1298No3)
   1.0175e-05 prot_O75521 [extracellular] + pmet_HMR_1298 [peroxisome] → 18-COOH-(15E)-dinor-LTE4-CoA [peroxisome]
   Genes: ECI2

35. (No1) (HMR_1299No1)
   16e-18-oxo-18-CoA-dinor-LTE4 [peroxisome] + H2O [peroxisome] + 1.5288e-07 prot_Q08426 [extracellular] → 16(S)-hydroxy-18-oxo-18-CoA-LTE4 [peroxisome]
   Genes: EHHADH

36. (arm) (arm_HMR_1300)
   16(S)-hydroxy-18-oxo-18-CoA-LTE4 + NAD+ → pmet_HMR_1300  (peroxisome)
   Genes: EHHADH or HSD17B4

37. (No1) (HMR_1300No1)
   1.5288e-07 prot_Q08426 [extracellular] + pmet_HMR_1300 [peroxisome] → 16,18-oxo-18-CoA-dinor-LTE4 [peroxisome] + H+ [peroxisome] + NADH [peroxisome]
   Genes: EHHADH

38. (No2) (HMR_1300No2)
   1.4172e-06 prot_P51659 [extracellular] + pmet_HMR_1300 [peroxisome] → 16,18-oxo-18-CoA-dinor-LTE4 [peroxisome] + H+ [peroxisome] + NADH [peroxisome]
   Genes: HSD17B4

39. (arm) (arm_HMR_1301)
   16e-18-oxo-18-CoA-dinor-LTE4 + CoA → pmet_HMR_1301  (peroxisome)
   Genes: ACAA1 or MYO5B

40. (No1) (HMR_1301No1)
   1.8769e-05 prot_P09110 [extracellular] + pmet_HMR_1301 [peroxisome] → acetyl-CoA [peroxisome] + 5 H+ [peroxisome] + omega-COOH-tetranor-LTE3-CoA [peroxisome]
   Genes: ACAA1

41. (arm) (arm_HMR_1303)
   5 H+ + O2 + omega-COOH-tetranor-LTE3-CoA → pmet_HMR_1303  (peroxisome)
   Genes: ACOX3 or ACOX1

42. (No1) (HMR_1303No1)
   12.8601 prot_O15254 [extracellular] + pmet_HMR_1303 [peroxisome] → (13E)-tetranor-16-oxo-16-CoA-LTE4 [peroxisome] + H2O2 [peroxisome]
   Genes: ACOX3

43. (arm) (arm_HMR_1304)
   (13E)-tetranor-16-oxo-16-CoA-LTE4 + H2O → pmet_HMR_1304  (peroxisome)
   Genes: ACOT7 or ACOT2 or ACOT1

44. (No1) (HMR_1304No1)
   8.4175e-07 prot_O00154 [extracellular] + pmet_HMR_1304 [peroxisome] → (13E)-tetranor-16-carboxy-LTE4 [peroxisome] + CoA [peroxisome]
   Genes: ACOT7

45. (No2) (HMR_1304No2)
   8.4175e-07 prot_P49753 [extracellular] + pmet_HMR_1304 [peroxisome] → (13E)-tetranor-16-carboxy-LTE4 [peroxisome] + CoA [peroxisome]
   Genes: ACOT2

46. (No3) (HMR_1304No3)
   8.4175e-07 prot_Q86TX2 [extracellular] + pmet_HMR_1304 [peroxisome] → (13E)-tetranor-16-carboxy-LTE4 [peroxisome] + CoA [peroxisome]
   Genes: ACOT1

47. (No2) (HMR_1303No2)
   12.8601 prot_Q15067 [extracellular] + pmet_HMR_1303 [peroxisome] → (13E)-tetranor-16-oxo-16-CoA-LTE4 [peroxisome] + H2O2 [peroxisome]
   Genes: ACOX1

48. (No2) (HMR_1301No2)
   1.8769e-05 prot_Q9ULV0 [extracellular] + pmet_HMR_1301 [peroxisome] → acetyl-CoA [peroxisome] + 5 H+ [peroxisome] + omega-COOH-tetranor-LTE3-CoA [peroxisome]
   Genes: MYO5B

49. (reversible) (No2) (HMR_1298_REVNo2)
   1.0175e-05 prot_P42126 [extracellular] + pmet_HMR_1298_REV [peroxisome] → 16e-18-oxo-18-CoA-dinor-LTE4 [peroxisome]
   Genes: ECI1

50. (reversible) (No3) (HMR_1298_REVNo3)
   1.0175e-05 prot_O75521 [extracellular] + pmet_HMR_1298_REV [peroxisome] → 16e-18-oxo-18-CoA-dinor-LTE4 [peroxisome]
   Genes: ECI2

51. (reversible) (No2) (HMR_1297_REVNo2)
   2.924e-05 prot_Q9NUI1 [extracellular] + pmet_HMR_1297_REV [peroxisome] → 18-COOH-(15E)-dinor-LTE4-CoA [peroxisome] + NADP+ [peroxisome]
   Genes: DECR2

52. (No2) (HMR_1296No2)
   12.8601 prot_Q15067 [extracellular] + pmet_HMR_1296 [peroxisome] → 18-COOH-(16E)-dinor-LTE5-CoA [peroxisome] + 7 H+ [peroxisome]
   Genes: ACOX1

53. (reversible) (arm) (arm_HMR_1295_REV)
   H2O + omega-COOH-dinor-LTE4-CoA → pmet_HMR_1295_REV  (peroxisome)
   Genes: ACOT7 or ACOT2 or ACOT1

54. (reversible) (No1) (HMR_1295_REVNo1)
   8.4175e-07 prot_O00154 [extracellular] + pmet_HMR_1295_REV [peroxisome] → 18-COOH-LTE4 [peroxisome] + CoA [peroxisome]
   Genes: ACOT7

55. (arm) (arm_HMR_1295)
   18-COOH-LTE4 + CoA → pmet_HMR_1295  (peroxisome)
   Genes: ACOT7 or ACOT2 or ACOT1

56. (No1) (HMR_1295No1)
   8.4175e-07 prot_O00154 [extracellular] + pmet_HMR_1295 [peroxisome] → H2O [peroxisome] + omega-COOH-dinor-LTE4-CoA [peroxisome]
   Genes: ACOT7

57. (No2) (HMR_1295No2)
   8.4175e-07 prot_P49753 [extracellular] + pmet_HMR_1295 [peroxisome] → H2O [peroxisome] + omega-COOH-dinor-LTE4-CoA [peroxisome]
   Genes: ACOT2

58. (No3) (HMR_1295No3)
   8.4175e-07 prot_Q86TX2 [extracellular] + pmet_HMR_1295 [peroxisome] → H2O [peroxisome] + omega-COOH-dinor-LTE4-CoA [peroxisome]
   Genes: ACOT1

59. (reversible) (No2) (HMR_1295_REVNo2)
   8.4175e-07 prot_P49753 [extracellular] + pmet_HMR_1295_REV [peroxisome] → 18-COOH-LTE4 [peroxisome] + CoA [peroxisome]
   Genes: ACOT2

60. (reversible) (No3) (HMR_1295_REVNo3)
   8.4175e-07 prot_Q86TX2 [extracellular] + pmet_HMR_1295_REV [peroxisome] → 18-COOH-LTE4 [peroxisome] + CoA [peroxisome]
   Genes: ACOT1

61. (No2) (HMR_1294No2)
   1.8769e-05 prot_Q9ULV0 [extracellular] + pmet_HMR_1294 [peroxisome] → acetyl-CoA [peroxisome] + omega-COOH-dinor-LTE4-CoA [peroxisome]
   Genes: MYO5B

62. (No2) (HMR_1293No2)
   1.4172e-06 prot_P51659 [extracellular] + pmet_HMR_1293 [peroxisome] → 20-COOH-18-oxo-LTE4-CoA [peroxisome] + H+ [peroxisome] + NADH [peroxisome]
   Genes: HSD17B4

63. (No2) (HMR_1291No2)
   12.8601 prot_Q15067 [extracellular] + pmet_HMR_1291 [peroxisome] → (18E)-20-oxo-20-CoA-LTE4 [peroxisome] + H2O2 [peroxisome]
   Genes: ACOX1

64. (reversible) (No2) (HMR_1290_REVNo2)
   0.0095785 prot_O95573 [extracellular] + pmet_HMR_1290_REV [peroxisome] → 20-COOH-LTE4-CoA [peroxisome] + AMP [peroxisome] + PPi [peroxisome]
   Genes: ACSL3

65. (reversible) (No3) (HMR_1290_REVNo3)
   0.0095785 prot_O14975 [extracellular] + pmet_HMR_1290_REV [peroxisome] → 20-COOH-LTE4-CoA [peroxisome] + AMP [peroxisome] + PPi [peroxisome]
   Genes: SLC27A2

66. (reversible) (No4) (HMR_1290_REVNo4)
   0.0095785 prot_P33121 [extracellular] + pmet_HMR_1290_REV [peroxisome] → 20-COOH-LTE4-CoA [peroxisome] + AMP [peroxisome] + PPi [peroxisome]
   Genes: ACSL1

67. (reversible) (No5) (HMR_1290_REVNo5)
   0.0095785 prot_Q9UKU0 [extracellular] + pmet_HMR_1290_REV [peroxisome] → 20-COOH-LTE4-CoA [peroxisome] + AMP [peroxisome] + PPi [peroxisome]
   Genes: ACSL6

68. (reversible) (No6) (HMR_1290_REVNo6)
   0.0095785 prot_Q9ULC5 [extracellular] + pmet_HMR_1290_REV [peroxisome] → 20-COOH-LTE4-CoA [peroxisome] + AMP [peroxisome] + PPi [peroxisome]
   Genes: ACSL5

69. (No2) (HMR_1289No2)
   7.9365e-05 prot_P05091 [extracellular] + pmet_HMR_1289 [peroxisome] → 20-COOH-LTE4 [peroxisome] + H+ [peroxisome] + NADH [peroxisome]
   Genes: ALDH2

70. (No3) (HMR_1289No3)
   7.9365e-05 prot_P30837 [extracellular] + pmet_HMR_1289 [peroxisome] → 20-COOH-LTE4 [peroxisome] + H+ [peroxisome] + NADH [peroxisome]
   Genes: ALDH1B1

71. (No4) (HMR_1289No4)
   7.9365e-05 prot_P49189 [extracellular] + pmet_HMR_1289 [peroxisome] → 20-COOH-LTE4 [peroxisome] + H+ [peroxisome] + NADH [peroxisome]
   Genes: ALDH9A1

72. (No5) (HMR_1289No5)
   7.9365e-05 prot_P49419 [extracellular] + pmet_HMR_1289 [peroxisome] → 20-COOH-LTE4 [peroxisome] + H+ [peroxisome] + NADH [peroxisome]
   Genes: ALDH7A1

73. (No2) (HMR_1288No2)
   0.00038742 prot_P28332 [extracellular] + pmet_HMR_1288 [peroxisome] → 20-oxo-LTE4 [peroxisome] + H+ [peroxisome] + NADH [peroxisome]
   Genes: ADH6

74. (No3) (HMR_1288No3)
   1.5288e-07 prot_P11766 [extracellular] + pmet_HMR_1288 [peroxisome] → 20-oxo-LTE4 [peroxisome] + H+ [peroxisome] + NADH [peroxisome]
   Genes: ADH5

75. (No4) (HMR_1288No4)
   0.00038742 prot_P08319 [extracellular] + pmet_HMR_1288 [peroxisome] → 20-oxo-LTE4 [peroxisome] + H+ [peroxisome] + NADH [peroxisome]
   Genes: ADH4

76. (arm) (arm_HMR_1080)
   H2O + leukotriene A4 → pmet_HMR_1080  (cytosol)
   Genes: LTA4H or RNPEP

77. (No1) (HMR_1080No1)
   0.00013355 prot_P09960 [extracellular] + pmet_HMR_1080 [cytosol] → leukotriene B4 [cytosol]
   Genes: LTA4H

78. (arm) (arm_HMR_1100)
   leukotriene B4 + NAD+ → pmet_HMR_1100  (cytosol)
   Genes: DHRS4 or CBR1

79. (No1) (HMR_1100No1)
   1.1292e-06 prot_Q9BTZ2 [extracellular] + pmet_HMR_1100 [cytosol] → 12-keto-LTB4 [cytosol] + H+ [cytosol] + NADH [cytosol]
   Genes: DHRS4

80. (arm) (arm_HMR_1107)
   12-keto-LTB4 + H+ + NADPH + O2 → pmet_HMR_1107  (cytosol)
   Genes: CYP4F11 or CYP4F2 or CYP4F3

81. (No1) (HMR_1107No1)
   0.0006065 prot_Q9HBI6 [extracellular] + pmet_HMR_1107 [cytosol] → 12-oxo-20-hydroxy-LTB4 [cytosol] + H2O [cytosol] + NADP+ [cytosol]
   Genes: CYP4F11

82. (arm) (arm_HMR_1109)
   12-oxo-20-hydroxy-LTB4 + H+ + NADPH + O2 → pmet_HMR_1109  (cytosol)
   Genes: CYP4F11 or CYP4F2 or CYP4F3

83. (No1) (HMR_1109No1)
   0.0006065 prot_Q9HBI6 [extracellular] + pmet_HMR_1109 [cytosol] → 12-oxo-20-dihydroxy-LTB4 [cytosol] + H2O [cytosol] + NADP+ [cytosol]
   Genes: CYP4F11

84. (arm) (arm_HMR_1111)
   12-oxo-20-dihydroxy-LTB4 + H+ + NADPH + O2 → pmet_HMR_1111  (cytosol)
   Genes: CYP4F11 or CYP4F2 or CYP4F3

85. (No1) (HMR_1111No1)
   0.0006065 prot_Q9HBI6 [extracellular] + pmet_HMR_1111 [cytosol] → 12-oxo-20-trihydroxy-LTB4 [cytosol] + H2O [cytosol] + NADP+ [cytosol]
   Genes: CYP4F11

86. (No2) (HMR_1111No2)
   0.0006065 prot_P78329 [extracellular] + pmet_HMR_1111 [cytosol] → 12-oxo-20-trihydroxy-LTB4 [cytosol] + H2O [cytosol] + NADP+ [cytosol]
   Genes: CYP4F2

87. (No3) (HMR_1111No3)
   9.1075e-06 prot_Q08477 [extracellular] + pmet_HMR_1111 [cytosol] → 12-oxo-20-trihydroxy-LTB4 [cytosol] + H2O [cytosol] + NADP+ [cytosol]
   Genes: CYP4F3

88. (No2) (HMR_1109No2)
   0.0006065 prot_P78329 [extracellular] + pmet_HMR_1109 [cytosol] → 12-oxo-20-dihydroxy-LTB4 [cytosol] + H2O [cytosol] + NADP+ [cytosol]
   Genes: CYP4F2

89. (No3) (HMR_1109No3)
   9.1075e-06 prot_Q08477 [extracellular] + pmet_HMR_1109 [cytosol] → 12-oxo-20-dihydroxy-LTB4 [cytosol] + H2O [cytosol] + NADP+ [cytosol]
   Genes: CYP4F3

90. (No2) (HMR_1107No2)
   0.0006065 prot_P78329 [extracellular] + pmet_HMR_1107 [cytosol] → 12-oxo-20-hydroxy-LTB4 [cytosol] + H2O [cytosol] + NADP+ [cytosol]
   Genes: CYP4F2

91. (No3) (HMR_1107No3)
   9.1075e-06 prot_Q08477 [extracellular] + pmet_HMR_1107 [cytosol] → 12-oxo-20-hydroxy-LTB4 [cytosol] + H2O [cytosol] + NADP+ [cytosol]
   Genes: CYP4F3

92. (arm) (arm_HMR_1119)
   12-keto-LTB4 + GSH → pmet_HMR_1119  (cytosol)
   Genes: MGST1 or GSTO2 or MGST2 or GSTZ1 or GSTM1 or GSTM3 or MGST3 or GSTO1 or GSTM4 or GSTA4 or GSTT1 or GSTK1 or GSTM2 or GSTA1 or GSTA2

93. (No1) (HMR_1119No1)
   2.0276e-07 prot_P10620 [extracellular] + pmet_HMR_1119 [cytosol] → 12-oxo-c-LTB3 [cytosol]
   Genes: MGST1

94. (reversible) (arm) (arm_HMR_1119_REV)
   12-oxo-c-LTB3 → pmet_HMR_1119_REV  (cytosol)
   Genes: MGST1 or GSTO2 or MGST2 or GSTZ1 or GSTM1 or GSTM3 or MGST3 or GSTO1 or GSTM4 or GSTA4 or GSTT1 or GSTK1 or GSTM2 or GSTA1 or GSTA2

95. (reversible) (No1) (HMR_1119_REVNo1)
   2.8935e-08 prot_P10620 [extracellular] + pmet_HMR_1119_REV [cytosol] → 12-keto-LTB4 [cytosol] + GSH [cytosol]
   Genes: MGST1

96. (arm) (arm_HMR_1228)
   12-keto-LTB4 + H+ + NADH → pmet_HMR_1228  (cytosol)
   Genes: PTGR1 or HSD17B12

97. (No1) (HMR_1228No1)
   3.7037e-06 prot_Q14914 [extracellular] + pmet_HMR_1228 [cytosol] → 10,11-dihydro-12-oxo-LTB4 [cytosol] + NAD+ [cytosol]
   Genes: PTGR1

98. (arm) (arm_HMR_1231)
   10,11-dihydro-12-oxo-LTB4 + H+ + NADPH → pmet_HMR_1231  (cytosol)
   Genes: DHRS4 or CBR1

99. (No1) (HMR_1231No1)
   1.5518e-06 prot_Q9BTZ2 [extracellular] + pmet_HMR_1231 [cytosol] → 10,11-dihydro-LTB4 [cytosol] + NADP+ [cytosol]
   Genes: DHRS4

100. (arm) (arm_HMR_1234)
   10,11-dihydro-LTB4 + H+ + NADPH + O2 → pmet_HMR_1234  (cytosol)
   Genes: CYP4F11 or CYP4F2 or CYP4F3

101. (No1) (HMR_1234No1)
   0.0006065 prot_Q9HBI6 [extracellular] + pmet_HMR_1234 [cytosol] → 20-OH-10,11-dihydro-LTB4 [cytosol] + H2O [cytosol] + NADP+ [cytosol]
   Genes: CYP4F11

102. (arm) (arm_HMR_1236)
   20-OH-10,11-dihydro-LTB4 + H+ + NADPH + O2 → pmet_HMR_1236  (cytosol)
   Genes: CYP4F11 or CYP4F2 or CYP4F3

103. (No1) (HMR_1236No1)
   0.0006065 prot_Q9HBI6 [extracellular] + pmet_HMR_1236 [cytosol] → 10,11-dihydro-20-dihydroxy-LTB4 [cytosol] + H2O [cytosol] + NADP+ [cytosol]
   Genes: CYP4F11

104. (arm) (arm_HMR_1238)
   10,11-dihydro-20-dihydroxy-LTB4 + H+ + NADPH + O2 → pmet_HMR_1238  (cytosol)
   Genes: CYP4F11 or CYP4F2 or CYP4F3

105. (No1) (HMR_1238No1)
   0.0006065 prot_Q9HBI6 [extracellular] + pmet_HMR_1238 [cytosol] → 10,11-dihydro-20-trihydroxy-LTB4 [cytosol] + H2O [cytosol] + NADP+ [cytosol]
   Genes: CYP4F11

106. HMR_1241
   10,11-dihydro-20-trihydroxy-LTB4 → 20-COOH-10,11-dihydro-LTB4 + H2O  (cytosol)

107. (reversible) (HMR_1241_REV)
   20-COOH-10,11-dihydro-LTB4 + H2O → 10,11-dihydro-20-trihydroxy-LTB4  (cytosol)

108. (arm) (arm_HMR_1244)
   20-COOH-10,11-dihydro-LTB4 + NADP+ → pmet_HMR_1244  (cytosol)
   Genes: DHRS4 or CBR1

109. (No1) (HMR_1244No1)
   1.1431e-06 prot_Q9BTZ2 [extracellular] + pmet_HMR_1244 [cytosol] → 20-COOH-LTB4 [cytosol] + H+ [cytosol] + NADPH [cytosol]
   Genes: DHRS4

110. (arm) (arm_HMR_1132)
   20-COOH-LTB4 + H+ + NADH → pmet_HMR_1132  (cytosol)
   Genes: ALDH3A2 or ALDH2 or ALDH1B1 or ALDH9A1 or ALDH7A1

111. (No1) (HMR_1132No1)
   1.1574e-06 prot_P51648 [extracellular] + pmet_HMR_1132 [cytosol] → 20-oxo-LTB4 [cytosol] + H2O [cytosol] + NAD+ [cytosol]
   Genes: ALDH3A2

112. (reversible) (arm) (arm_HMR_1129_REV)
   20-oxo-LTB4 + H+ + NADH → pmet_HMR_1129_REV  (cytosol)
   Genes: ADHFE1 or ADH6 or ADH5 or ADH4

113. (reversible) (No1) (HMR_1129_REVNo1)
   0.0064977 prot_Q8IWW8 [extracellular] + pmet_HMR_1129_REV [cytosol] → 20-OH-LTB4 [cytosol] + NAD+ [cytosol]
   Genes: ADHFE1

114. (arm) (arm_HMR_1129)
   20-OH-LTB4 + NAD+ → pmet_HMR_1129  (cytosol)
   Genes: ADHFE1 or ADH6 or ADH5 or ADH4

115. (No1) (HMR_1129No1)
   0.0064977 prot_Q8IWW8 [extracellular] + pmet_HMR_1129 [cytosol] → 20-oxo-LTB4 [cytosol] + H+ [cytosol] + NADH [cytosol]
   Genes: ADHFE1

116. (reversible) (arm) (arm_HMR_1132_REV)
   20-oxo-LTB4 + H2O + NAD+ → pmet_HMR_1132_REV  (cytosol)
   Genes: ALDH3A2 or ALDH2 or ALDH1B1 or ALDH9A1 or ALDH7A1

117. (reversible) (No1) (HMR_1132_REVNo1)
   7.9365e-05 prot_P51648 [extracellular] + pmet_HMR_1132_REV [cytosol] → 20-COOH-LTB4 [cytosol] + H+ [cytosol] + NADH [cytosol]
   Genes: ALDH3A2

118. (arm) (arm_HMR_1248)
   20-COOH-LTB4 + ATP + CoA → pmet_HMR_1248  (cytosol)
   Genes: ACSL4 or ACSL3 or SLC27A2 or ACSL1 or ACSL6 or ACSL5

119. (No1) (HMR_1248No1)
   0.0095785 prot_O60488 [extracellular] + pmet_HMR_1248 [cytosol] → 20-CoA-20-oxo-LTB4 [cytosol] + AMP [cytosol] + PPi [cytosol]
   Genes: ACSL4

120. (reversible) (arm) (arm_HMR_1248_REV)
   20-CoA-20-oxo-LTB4 + AMP + PPi → pmet_HMR_1248_REV  (cytosol)
   Genes: ACSL4 or ACSL3 or SLC27A2 or ACSL1 or ACSL6 or ACSL5

121. (reversible) (No1) (HMR_1248_REVNo1)
   0.00023148 prot_O60488 [extracellular] + pmet_HMR_1248_REV [cytosol] → 20-COOH-LTB4 [cytosol] + ATP [cytosol] + CoA [cytosol]
   Genes: ACSL4

122. (reversible) (No2) (HMR_1248_REVNo2)
   0.00023148 prot_O95573 [extracellular] + pmet_HMR_1248_REV [cytosol] → 20-COOH-LTB4 [cytosol] + ATP [cytosol] + CoA [cytosol]
   Genes: ACSL3

123. (reversible) (No3) (HMR_1248_REVNo3)
   0.00023148 prot_O14975 [extracellular] + pmet_HMR_1248_REV [cytosol] → 20-COOH-LTB4 [cytosol] + ATP [cytosol] + CoA [cytosol]
   Genes: SLC27A2

124. (reversible) (No4) (HMR_1248_REVNo4)
   0.00023148 prot_P33121 [extracellular] + pmet_HMR_1248_REV [cytosol] → 20-COOH-LTB4 [cytosol] + ATP [cytosol] + CoA [cytosol]
   Genes: ACSL1

125. (reversible) (No5) (HMR_1248_REVNo5)
   0.00023148 prot_Q9UKU0 [extracellular] + pmet_HMR_1248_REV [cytosol] → 20-COOH-LTB4 [cytosol] + ATP [cytosol] + CoA [cytosol]
   Genes: ACSL6

126. (reversible) (No6) (HMR_1248_REVNo6)
   0.00023148 prot_Q9ULC5 [extracellular] + pmet_HMR_1248_REV [cytosol] → 20-COOH-LTB4 [cytosol] + ATP [cytosol] + CoA [cytosol]
   Genes: ACSL5

127. (No2) (HMR_1248No2)
   0.0095785 prot_O95573 [extracellular] + pmet_HMR_1248 [cytosol] → 20-CoA-20-oxo-LTB4 [cytosol] + AMP [cytosol] + PPi [cytosol]
   Genes: ACSL3

128. (No3) (HMR_1248No3)
   0.0095785 prot_O14975 [extracellular] + pmet_HMR_1248 [cytosol] → 20-CoA-20-oxo-LTB4 [cytosol] + AMP [cytosol] + PPi [cytosol]
   Genes: SLC27A2

129. (No4) (HMR_1248No4)
   0.0095785 prot_P33121 [extracellular] + pmet_HMR_1248 [cytosol] → 20-CoA-20-oxo-LTB4 [cytosol] + AMP [cytosol] + PPi [cytosol]
   Genes: ACSL1

130. (No5) (HMR_1248No5)
   0.0095785 prot_Q9UKU0 [extracellular] + pmet_HMR_1248 [cytosol] → 20-CoA-20-oxo-LTB4 [cytosol] + AMP [cytosol] + PPi [cytosol]
   Genes: ACSL6

131. (No6) (HMR_1248No6)
   0.0095785 prot_Q9ULC5 [extracellular] + pmet_HMR_1248 [cytosol] → 20-CoA-20-oxo-LTB4 [cytosol] + AMP [cytosol] + PPi [cytosol]
   Genes: ACSL5

132. (reversible) (No2) (HMR_1132_REVNo2)
   7.9365e-05 prot_P05091 [extracellular] + pmet_HMR_1132_REV [cytosol] → 20-COOH-LTB4 [cytosol] + H+ [cytosol] + NADH [cytosol]
   Genes: ALDH2

133. (reversible) (No3) (HMR_1132_REVNo3)
   7.9365e-05 prot_P30837 [extracellular] + pmet_HMR_1132_REV [cytosol] → 20-COOH-LTB4 [cytosol] + H+ [cytosol] + NADH [cytosol]
   Genes: ALDH1B1

134. (reversible) (No4) (HMR_1132_REVNo4)
   7.9365e-05 prot_P49189 [extracellular] + pmet_HMR_1132_REV [cytosol] → 20-COOH-LTB4 [cytosol] + H+ [cytosol] + NADH [cytosol]
   Genes: ALDH9A1

135. (reversible) (No5) (HMR_1132_REVNo5)
   7.9365e-05 prot_P49419 [extracellular] + pmet_HMR_1132_REV [cytosol] → 20-COOH-LTB4 [cytosol] + H+ [cytosol] + NADH [cytosol]
   Genes: ALDH7A1

136. (No2) (HMR_1129No2)
   0.00038742 prot_P28332 [extracellular] + pmet_HMR_1129 [cytosol] → 20-oxo-LTB4 [cytosol] + H+ [cytosol] + NADH [cytosol]
   Genes: ADH6

137. (No3) (HMR_1129No3)
   1.5288e-07 prot_P11766 [extracellular] + pmet_HMR_1129 [cytosol] → 20-oxo-LTB4 [cytosol] + H+ [cytosol] + NADH [cytosol]
   Genes: ADH5

138. (No4) (HMR_1129No4)
   0.00038742 prot_P08319 [extracellular] + pmet_HMR_1129 [cytosol] → 20-oxo-LTB4 [cytosol] + H+ [cytosol] + NADH [cytosol]
   Genes: ADH4

139. (arm) (arm_HMR_1137)
   20-OH-LTB4 + H+ + NADPH + O2 → pmet_HMR_1137  (cytosol)
   Genes: CYP4F11 or CYP4F2 or CYP4F3

140. (No1) (HMR_1137No1)
   0.0006065 prot_Q9HBI6 [extracellular] + pmet_HMR_1137 [cytosol] → 20-dihydroxy-LTB4 [cytosol] + H2O [cytosol] + NADP+ [cytosol]
   Genes: CYP4F11

141. (arm) (arm_HMR_1139)
   20-dihydroxy-LTB4 + H+ + NADPH + O2 → pmet_HMR_1139  (cytosol)
   Genes: CYP4F11 or CYP4F2 or CYP4F3

142. (No1) (HMR_1139No1)
   0.0006065 prot_Q9HBI6 [extracellular] + pmet_HMR_1139 [cytosol] → 20-trihydroxy-LTB4 [cytosol] + H2O [cytosol] + NADP+ [cytosol]
   Genes: CYP4F11

143. (No2) (HMR_1139No2)
   0.0006065 prot_P78329 [extracellular] + pmet_HMR_1139 [cytosol] → 20-trihydroxy-LTB4 [cytosol] + H2O [cytosol] + NADP+ [cytosol]
   Genes: CYP4F2

144. (No3) (HMR_1139No3)
   9.1075e-06 prot_Q08477 [extracellular] + pmet_HMR_1139 [cytosol] → 20-trihydroxy-LTB4 [cytosol] + H2O [cytosol] + NADP+ [cytosol]
   Genes: CYP4F3

145. (No2) (HMR_1137No2)
   0.0006065 prot_P78329 [extracellular] + pmet_HMR_1137 [cytosol] → 20-dihydroxy-LTB4 [cytosol] + H2O [cytosol] + NADP+ [cytosol]
   Genes: CYP4F2

146. (No3) (HMR_1137No3)
   9.1075e-06 prot_Q08477 [extracellular] + pmet_HMR_1137 [cytosol] → 20-dihydroxy-LTB4 [cytosol] + H2O [cytosol] + NADP+ [cytosol]
   Genes: CYP4F3

147. (reversible) (No2) (HMR_1129_REVNo2)
   3.1281e-05 prot_P28332 [extracellular] + pmet_HMR_1129_REV [cytosol] → 20-OH-LTB4 [cytosol] + NAD+ [cytosol]
   Genes: ADH6

148. (reversible) (No3) (HMR_1129_REVNo3)
   5.4466e-07 prot_P11766 [extracellular] + pmet_HMR_1129_REV [cytosol] → 20-OH-LTB4 [cytosol] + NAD+ [cytosol]
   Genes: ADH5

149. (reversible) (No4) (HMR_1129_REVNo4)
   3.1281e-05 prot_P08319 [extracellular] + pmet_HMR_1129_REV [cytosol] → 20-OH-LTB4 [cytosol] + NAD+ [cytosol]
   Genes: ADH4

150. (No2) (HMR_1132No2)
   1.1574e-06 prot_P05091 [extracellular] + pmet_HMR_1132 [cytosol] → 20-oxo-LTB4 [cytosol] + H2O [cytosol] + NAD+ [cytosol]
   Genes: ALDH2

151. (No3) (HMR_1132No3)
   1.1574e-06 prot_P30837 [extracellular] + pmet_HMR_1132 [cytosol] → 20-oxo-LTB4 [cytosol] + H2O [cytosol] + NAD+ [cytosol]
   Genes: ALDH1B1

152. (No4) (HMR_1132No4)
   1.1574e-06 prot_P49189 [extracellular] + pmet_HMR_1132 [cytosol] → 20-oxo-LTB4 [cytosol] + H2O [cytosol] + NAD+ [cytosol]
   Genes: ALDH9A1

153. (No5) (HMR_1132No5)
   1.1574e-06 prot_P49419 [extracellular] + pmet_HMR_1132 [cytosol] → 20-oxo-LTB4 [cytosol] + H2O [cytosol] + NAD+ [cytosol]
   Genes: ALDH7A1

154. (No2) (HMR_1244No2)
   1.1431e-06 prot_P16152 [extracellular] + pmet_HMR_1244 [cytosol] → 20-COOH-LTB4 [cytosol] + H+ [cytosol] + NADPH [cytosol]
   Genes: CBR1

155. (No2) (HMR_1238No2)
   0.0006065 prot_P78329 [extracellular] + pmet_HMR_1238 [cytosol] → 10,11-dihydro-20-trihydroxy-LTB4 [cytosol] + H2O [cytosol] + NADP+ [cytosol]
   Genes: CYP4F2

156. (No3) (HMR_1238No3)
   9.1075e-06 prot_Q08477 [extracellular] + pmet_HMR_1238 [cytosol] → 10,11-dihydro-20-trihydroxy-LTB4 [cytosol] + H2O [cytosol] + NADP+ [cytosol]
   Genes: CYP4F3

157. (No2) (HMR_1236No2)
   0.0006065 prot_P78329 [extracellular] + pmet_HMR_1236 [cytosol] → 10,11-dihydro-20-dihydroxy-LTB4 [cytosol] + H2O [cytosol] + NADP+ [cytosol]
   Genes: CYP4F2

158. (No3) (HMR_1236No3)
   9.1075e-06 prot_Q08477 [extracellular] + pmet_HMR_1236 [cytosol] → 10,11-dihydro-20-dihydroxy-LTB4 [cytosol] + H2O [cytosol] + NADP+ [cytosol]
   Genes: CYP4F3

159. (No2) (HMR_1234No2)
   0.0006065 prot_P78329 [extracellular] + pmet_HMR_1234 [cytosol] → 20-OH-10,11-dihydro-LTB4 [cytosol] + H2O [cytosol] + NADP+ [cytosol]
   Genes: CYP4F2

160. (No3) (HMR_1234No3)
   9.1075e-06 prot_Q08477 [extracellular] + pmet_HMR_1234 [cytosol] → 20-OH-10,11-dihydro-LTB4 [cytosol] + H2O [cytosol] + NADP+ [cytosol]
   Genes: CYP4F3

161. (reversible) (arm) (arm_HMR_1263_REV)
   10,11-dihydro-LTB4 + ATP + CoA → pmet_HMR_1263_REV  (cytosol)
   Genes: ACSL4 or ACSL3 or SLC27A2 or ACSL1 or ACSL6 or ACSL5

162. (reversible) (No1) (HMR_1263_REVNo1)
   0.0095785 prot_O60488 [extracellular] + pmet_HMR_1263_REV [cytosol] → 10,11-dihydro-LTB4-CoA [cytosol] + AMP [cytosol] + PPi [cytosol]
   Genes: ACSL4

163. (arm) (arm_HMR_1263)
   10,11-dihydro-LTB4-CoA + AMP + PPi → pmet_HMR_1263  (cytosol)
   Genes: ACSL4 or ACSL3 or SLC27A2 or ACSL1 or ACSL6 or ACSL5

164. (No1) (HMR_1263No1)
   0.00023148 prot_O60488 [extracellular] + pmet_HMR_1263 [cytosol] → 10,11-dihydro-LTB4 [cytosol] + ATP [cytosol] + CoA [cytosol]
   Genes: ACSL4

165. (No2) (HMR_1263No2)
   0.00023148 prot_O95573 [extracellular] + pmet_HMR_1263 [cytosol] → 10,11-dihydro-LTB4 [cytosol] + ATP [cytosol] + CoA [cytosol]
   Genes: ACSL3

166. (No3) (HMR_1263No3)
   0.00023148 prot_O14975 [extracellular] + pmet_HMR_1263 [cytosol] → 10,11-dihydro-LTB4 [cytosol] + ATP [cytosol] + CoA [cytosol]
   Genes: SLC27A2

167. (No4) (HMR_1263No4)
   0.00023148 prot_P33121 [extracellular] + pmet_HMR_1263 [cytosol] → 10,11-dihydro-LTB4 [cytosol] + ATP [cytosol] + CoA [cytosol]
   Genes: ACSL1

168. (No5) (HMR_1263No5)
   0.00023148 prot_Q9UKU0 [extracellular] + pmet_HMR_1263 [cytosol] → 10,11-dihydro-LTB4 [cytosol] + ATP [cytosol] + CoA [cytosol]
   Genes: ACSL6

169. (No6) (HMR_1263No6)
   0.00023148 prot_Q9ULC5 [extracellular] + pmet_HMR_1263 [cytosol] → 10,11-dihydro-LTB4 [cytosol] + ATP [cytosol] + CoA [cytosol]
   Genes: ACSL5

170. (reversible) (No2) (HMR_1263_REVNo2)
   0.0095785 prot_O95573 [extracellular] + pmet_HMR_1263_REV [cytosol] → 10,11-dihydro-LTB4-CoA [cytosol] + AMP [cytosol] + PPi [cytosol]
   Genes: ACSL3

171. (reversible) (No3) (HMR_1263_REVNo3)
   0.0095785 prot_O14975 [extracellular] + pmet_HMR_1263_REV [cytosol] → 10,11-dihydro-LTB4-CoA [cytosol] + AMP [cytosol] + PPi [cytosol]
   Genes: SLC27A2

172. (reversible) (No4) (HMR_1263_REVNo4)
   0.0095785 prot_P33121 [extracellular] + pmet_HMR_1263_REV [cytosol] → 10,11-dihydro-LTB4-CoA [cytosol] + AMP [cytosol] + PPi [cytosol]
   Genes: ACSL1

173. (reversible) (No5) (HMR_1263_REVNo5)
   0.0095785 prot_Q9UKU0 [extracellular] + pmet_HMR_1263_REV [cytosol] → 10,11-dihydro-LTB4-CoA [cytosol] + AMP [cytosol] + PPi [cytosol]
   Genes: ACSL6

174. (reversible) (No6) (HMR_1263_REVNo6)
   0.0095785 prot_Q9ULC5 [extracellular] + pmet_HMR_1263_REV [cytosol] → 10,11-dihydro-LTB4-CoA [cytosol] + AMP [cytosol] + PPi [cytosol]
   Genes: ACSL5

175. (No2) (HMR_1231No2)
   1.5518e-06 prot_P16152 [extracellular] + pmet_HMR_1231 [cytosol] → 10,11-dihydro-LTB4 [cytosol] + NADP+ [cytosol]
   Genes: CBR1

176. (reversible) (arm) (arm_HMR_1280_REV)
   10,11-dihydro-12-oxo-LTB4 + H+ + NADPH → pmet_HMR_1280_REV  (cytosol)
   Genes: DHRS4 or CBR1

177. (reversible) (No1) (HMR_1280_REVNo1)
   1.5518e-06 prot_Q9BTZ2 [extracellular] + pmet_HMR_1280_REV [cytosol] → 10,11-dihydro-12-epi-LTB4 [cytosol] + NADP+ [cytosol]
   Genes: DHRS4

178. (arm) (arm_HMR_1280)
   10,11-dihydro-12-epi-LTB4 + NADP+ → pmet_HMR_1280  (cytosol)
   Genes: DHRS4 or CBR1

179. (No1) (HMR_1280No1)
   1.1431e-06 prot_Q9BTZ2 [extracellular] + pmet_HMR_1280 [cytosol] → 10,11-dihydro-12-oxo-LTB4 [cytosol] + H+ [cytosol] + NADPH [cytosol]
   Genes: DHRS4

180. (No2) (HMR_1280No2)
   1.1431e-06 prot_P16152 [extracellular] + pmet_HMR_1280 [cytosol] → 10,11-dihydro-12-oxo-LTB4 [cytosol] + H+ [cytosol] + NADPH [cytosol]
   Genes: CBR1

181. (reversible) (No2) (HMR_1280_REVNo2)
   1.5518e-06 prot_P16152 [extracellular] + pmet_HMR_1280_REV [cytosol] → 10,11-dihydro-12-epi-LTB4 [cytosol] + NADP+ [cytosol]
   Genes: CBR1

182. (No2) (HMR_1228No2)
   4.7893e-05 prot_Q53GQ0 [extracellular] + pmet_HMR_1228 [cytosol] → 10,11-dihydro-12-oxo-LTB4 [cytosol] + NAD+ [cytosol]
   Genes: HSD17B12

183. (No1) (HMR_1081No1)
   GSH [cytosol] + leukotriene A4 [cytosol] + 2.3148e-05 prot_Q16873 [extracellular] → leukotriene C4 [cytosol]
   Genes: LTC4S

184. (arm) (arm_HMR_4796)
   H2O + leukotriene C4 → pmet_HMR_4796  (cytosol)
   Genes: GGT5 or GGT1 or GGTLC2 or GGT7 or GGT2

185. (No1) (HMR_4796No1)
   2.4155e-07 prot_P36269 [extracellular] + pmet_HMR_4796 [cytosol] → glutamate [cytosol] + LTD4 [cytosol]
   Genes: GGT5

186. (No2) (HMR_4796No2)
   2.4155e-07 prot_P19440 [extracellular] + pmet_HMR_4796 [cytosol] → glutamate [cytosol] + LTD4 [cytosol]
   Genes: GGT1

187. (No3) (HMR_4796No3)
   2.4155e-07 prot_Q14390 [extracellular] + pmet_HMR_4796 [cytosol] → glutamate [cytosol] + LTD4 [cytosol]
   Genes: GGTLC2

188. (No4) (HMR_4796No4)
   2.4155e-07 prot_Q9UJ14 [extracellular] + pmet_HMR_4796 [cytosol] → glutamate [cytosol] + LTD4 [cytosol]
   Genes: GGT7

189. (No5) (HMR_4796No5)
   2.4155e-07 prot_P36268 [extracellular] + pmet_HMR_4796 [cytosol] → glutamate [cytosol] + LTD4 [cytosol]
   Genes: GGT2

190. (reversible) (No2) (HMR_1119_REVNo2)
   2.8935e-08 prot_Q9H4Y5 [extracellular] + pmet_HMR_1119_REV [cytosol] → 12-keto-LTB4 [cytosol] + GSH [cytosol]
   Genes: GSTO2

191. (reversible) (No3) (HMR_1119_REVNo3)
   2.8935e-08 prot_Q99735 [extracellular] + pmet_HMR_1119_REV [cytosol] → 12-keto-LTB4 [cytosol] + GSH [cytosol]
   Genes: MGST2

192. (reversible) (No4) (HMR_1119_REVNo4)
   2.8935e-08 prot_O43708 [extracellular] + pmet_HMR_1119_REV [cytosol] → 12-keto-LTB4 [cytosol] + GSH [cytosol]
   Genes: GSTZ1

193. (reversible) (No5) (HMR_1119_REVNo5)
   2.8935e-08 prot_P09488 [extracellular] + pmet_HMR_1119_REV [cytosol] → 12-keto-LTB4 [cytosol] + GSH [cytosol]
   Genes: GSTM1

194. (reversible) (No6) (HMR_1119_REVNo6)
   2.8935e-08 prot_P21266 [extracellular] + pmet_HMR_1119_REV [cytosol] → 12-keto-LTB4 [cytosol] + GSH [cytosol]
   Genes: GSTM3

195. (reversible) (No7) (HMR_1119_REVNo7)
   2.8935e-08 prot_O14880 [extracellular] + pmet_HMR_1119_REV [cytosol] → 12-keto-LTB4 [cytosol] + GSH [cytosol]
   Genes: MGST3

196. (reversible) (No8) (HMR_1119_REVNo8)
   2.8935e-08 prot_P78417 [extracellular] + pmet_HMR_1119_REV [cytosol] → 12-keto-LTB4 [cytosol] + GSH [cytosol]
   Genes: GSTO1

197. (reversible) (No9) (HMR_1119_REVNo9)
   2.8935e-08 prot_Q03013 [extracellular] + pmet_HMR_1119_REV [cytosol] → 12-keto-LTB4 [cytosol] + GSH [cytosol]
   Genes: GSTM4

198. (reversible) (No10) (HMR_1119_REVNo10)
   2.8935e-08 prot_O15217 [extracellular] + pmet_HMR_1119_REV [cytosol] → 12-keto-LTB4 [cytosol] + GSH [cytosol]
   Genes: GSTA4

199. (reversible) (No11) (HMR_1119_REVNo11)
   2.8935e-08 prot_Q9Y2Q3 [extracellular] + pmet_HMR_1119_REV [cytosol] → 12-keto-LTB4 [cytosol] + GSH [cytosol]
   Genes: GSTK1

200. (reversible) (No12) (HMR_1119_REVNo12)
   2.8935e-08 prot_P28161 [extracellular] + pmet_HMR_1119_REV [cytosol] → 12-keto-LTB4 [cytosol] + GSH [cytosol]
   Genes: GSTM2

201. (reversible) (No13) (HMR_1119_REVNo13)
   2.8935e-08 prot_P08263 [extracellular] + pmet_HMR_1119_REV [cytosol] → 12-keto-LTB4 [cytosol] + GSH [cytosol]
   Genes: GSTA1

202. (reversible) (No14) (HMR_1119_REVNo14)
   2.8935e-08 prot_P09210 [extracellular] + pmet_HMR_1119_REV [cytosol] → 12-keto-LTB4 [cytosol] + GSH [cytosol]
   Genes: GSTA2

203. (reversible) (arm) (arm_HMR_1123_REV)
   12-oxo-c-LTB3 + H+ + NADPH → pmet_HMR_1123_REV  (cytosol)
   Genes: DHRS4 or CBR1

204. (reversible) (No1) (HMR_1123_REVNo1)
   1.5518e-06 prot_Q9BTZ2 [extracellular] + pmet_HMR_1123_REV [cytosol] → 10,11-dihydro-12R-hydroxy-LTC4 [cytosol] + NADP+ [cytosol]
   Genes: DHRS4